Terpenoid backbone biosynthesis in Staphylococcus aureus subsp aureus CIG1176
Subsystem of AGORA2 Staphylococcus aureus subsp aureus CIG1176, a genome-scale metabolic model of Staphylococcus aureus subsp aureus CIG1176, version 2.01. It holds 8 reactions and 5 genes.

reaction | equation | compartment | EC | gene rule | PMID
DXPS: 1-deoxy-D-xylulose 5-phosphate synthase | Glyceraldehyde 3-phosphate + H+ + Pyruvate -> CO2 + 1-deoxy-D-xylulose 5-phosphate | cytosol | 4.1.3.37 | - | -
GGTT: geranylgeranyltranstransferase | 2-trans,6-trans,10-trans-geranylgeranyl diphosphate(3-) + Isopentenyl diphosphate -> all-trans-Pentaprenyl diphosphate + Diphosphate | cytosol | 2.5.1.81 | DH40_RS15085 or DH40_RS15095 | -
PPTT: trans-pentaprenyltranstransferase | Isopentenyl diphosphate + all-trans-Pentaprenyl diphosphate -> all-trans-Hexaprenyl diphosphate + Diphosphate | cytosol | 2.5.1.90 | DH40_RS15085 or DH40_RS15095 | -
HEXTT: trans-hexaprenyltranstransferase | all-trans-Hexaprenyl diphosphate + Isopentenyl diphosphate -> all-trans-Heptaprenyl diphosphate + Diphosphate | cytosol | 2.5.1.30 | DH40_RS15085 and DH40_RS15095 | -
HETT: all-trans-Heptaprenyltransferase | all-trans-Heptaprenyl diphosphate + Isopentenyl diphosphate -> all-trans-Octaprenyl diphosphate + Diphosphate | cytosol | 2.5.1.90 | - | -
MEPCT: 2-C-methyl-D-erythritol 4-phosphate cytidylyltransferase | 2-C-methyl-D-erythritol 4-phosphate + CTP + H+ -> 4-(cytidine 5-diphospho)-2-C-methyl-D-erythritol + Diphosphate | cytosol | 2.7.7.60 | DH40_RS08025 or DH40_RS08000 | -
CDPMEK: 4-(cytidine 5-diphospho)-2-C-methyl-D-erythritol kinase | 4-(cytidine 5-diphospho)-2-C-methyl-D-erythritol + ATP -> 2-phospho-4-(cytidine 5-diphospho)-2-C-methyl-D-erythritol + ADP + H+ | cytosol | 2.7.1.148 | DH40_RS09450 | -
PREN: prenyl transferase | Farnesyl diphosphate + 4 Isopentenyl diphosphate -> all-trans-Heptaprenyl diphosphate + 4 Diphosphate | cytosol | 2.5.1.30 | - | -